Sulfur metabolism in Salmonella enterica subsp enterica serovar Agona str 57 A 08
Subsystem of AGORA2 Salmonella enterica subsp enterica serovar Agona str 57 A 08, a genome-scale metabolic model of Salmonella enterica subsp enterica serovar Agona str 57 A 08, version 2.01. It holds 12 reactions and 19 genes.

- S-Alkyl-L-cysteine S-oxide ⇌ 2-aminoacrylic acid + Alkyl sulfenate in the cytosol. S-Alkyl-L-cysteine S-oxide alkyl-sulfenate-lyase, encoded by SA57_RS19950 or WP_000130270.1.
- 2 Aryl thiol + Hydroperoxide ⇌ H2O + alcohol + Oxidized thiol-containing reductant (R-S-S-R) in the cytosol. thiol-containing-reductant:hydroperoxide oxidoreductase, encoded by WP_000152297.1 or WP_001068686.1.
- Acetoacetate + Coenzyme M + NADP+ ⇌ CO2 + NADPH + 2-(2-Oxopropylthio)ethanesulfonate in the cytosol. 2-mercaptoethanesulfonate,acetoacetate:NADP+ oxidoreductase, encoded by WP_000537407.1.
- H2O + S-Methyl-3-phospho-1-thio-D-glycerate ⇌ H+ + S-Methyl-1-thio-D-glycerate + phosphate in the cytosol. S-Methyl-3-phospho-1-thio-D-glycerate phosphohydrolase, encoded by WP_000359652.1 or SA57_RS10620.
- phosphate + Sulfoacetaldehyde → Acetyl phosphate + H+ + Sulfite in the cytosol. Sulfoacetaldehyde acetyltransferase (EC 2.3.3.15), encoded by SA57_RS10315 or WP_000132749.1.
- 5 H+ + 3 NADPH + Sulfite → 3 H2O + Hydrogen sulfide + 3 NADP+ in the cytosol. sulfite reductase (NADPH2) (EC 1.8.1.2), encoded by 1265656.3.694_15.peg or 1265656.3.695_14.peg.
- 2 Reduced glutathione + thiosulfate(2-) ⇌ Oxidized glutathione + Hydrogen sulfide + Sulfite in the cytosol. Thiosulfate thiol sulfurtransferase, encoded by WP_000143862.1.
- hydrogen cyanide + thiosulfate(2-) ⇌ H+ + Sulfite + thiocyanate in the cytosol. Thiosulfate Sulfurtransferase (EC 2.8.1.1), encoded by SA57_RS20725.
- ATP + GTP + H2O + sulfate → 5-adenylyl sulfate(2-) + GDP + phosphate + Diphosphate in the cytosol. Sulfate adenyltransferase (EC 2.7.7.4), encoded by (WP_000372384.1 or SA57_RS03405) and SA57_RS03410.
- alpha-D-Glucosyl-1,6-alpha-D-glucosyl-1,6-alpha-D-glucosyl-1,3-1-O- alkyl-2-O-acylglycerol + Phosphoadenosine phosphosulfate ⇌ 6-Sulfo-alpha-D-glucosyl-1,6-alpha-D-glucosyl-1,6-alpha-D-glucosyl- 1,3-1-O-alkyl-2-O-acylglycerol + H+ + adenosine 3,5-bismonophosphate(4-) in the cytosol. 3-Phosphoadenylylsulfate:triglucosyl-1-O-alkyl-2-O-acylglycerol 6-sulfotransferase, encoded by WP_000899638.1.
- H2O + Phosphoadenosine phosphosulfate + Reduced thioredoxin → AMP + 2 H+ + phosphate + Sulfite + Oxidized thioredoxin in the cytosol. AMP,sulfite:thioredoxin-disulfide oxidoreductase(adenosine-5-phosphosulfate-forming) (EC 1.8.4.10), encoded by SA57_RS03350 and unknown gene.
- H+ + NADPH + Oxidized thioredoxin ⇌ NADP+ + Reduced thioredoxin in the cytosol. Thioredoxin reductase (EC 1.8.1.9), encoded by SA57_RS14735.

Genes: SA57_RS19950, WP_000130270.1, WP_000152297.1, WP_001068686.1, WP_000537407.1, WP_000359652.1, SA57_RS10620, SA57_RS03350, SA57_RS10315, WP_000132749.1, WP_000372384.1, SA57_RS03405, SA57_RS03410, 1265656.3.694_15.peg, 1265656.3.695_14.peg, WP_000899638.1, SA57_RS20725, SA57_RS14735, WP_000143862.1